# Propanoate metabolism - Legionella pneumophila subsp. pneumophila Thunder Bay
KEGG pathway lpm00640
Organism: Legionella pneumophila subsp. pneumophila Thunder Bay (Prokaryotes > Bacteria > other Gammaproteobacteria > Legionella)
The steps and any description are KEGG's general ones. This genome's genes are matched to them by orthology.
Class: Metabolism > Carbohydrate metabolism

Reactions:
Propenoyl-CoA <=> 3-Hydroxypropionyl-CoA. 3-Hydroxypropionyl-CoA <=> Propenoyl-CoA + H2O (R03045, EC 4.2.1.17). Catalysed by 3-hydroxyacyl-CoA dehydrogenase / enoyl-CoA hydratase / 3-hydroxybutyryl-CoA epimerase: yfcX (LP6_1575).
3-Oxopropanoate => Acetyl-CoA. 3-Oxopropanoate + CoA + NAD+ <=> Acetyl-CoA + CO2 + NADH + H+ (R00705, EC 1.2.1.18, 1.2.1.27). Catalysed by malonate-semialdehyde dehydrogenase (acetylating) / methylmalonate-semialdehyde dehydrogenase: mmsA (LP6_0133).
3-Oxopropanoate => Acetyl-CoA. 3-Oxopropanoate + CoA + NADP+ <=> Acetyl-CoA + CO2 + NADPH + H+ (R00706, EC 1.2.1.18). Catalysed by malonate-semialdehyde dehydrogenase (acetylating) / methylmalonate-semialdehyde dehydrogenase: mmsA.
Propanoyl-CoA => (S)-Methylmalonyl-CoA. ATP + Propanoyl-CoA + HCO3- <=> ADP + Orthophosphate + (S)-Methylmalonyl-CoA (R01859, EC 6.4.1.3). Catalysed by propionyl-CoA carboxylase beta subunit: LP6_2254.
Oxaloacetate + Propanoyl-CoA <=> 2-Methylcitrate. 2-Methylcitrate + CoA <=> Propanoyl-CoA + Oxaloacetate + H2O (R00931, EC 2.3.3.5). Catalysed by 2-methylcitrate synthase: LP6_1508.
2-Methylcitrate => (Z)-But-2-ene-1,2,3-tricarboxylate. 2-Methylcitrate <=> (Z)-But-2-ene-1,2,3-tricarboxylate + H2O (R04424, EC 4.2.1.79). Catalysed by 2-methylcitrate dehydratase: prpD1 (LP6_1507).
(2S,3R)-3-Hydroxybutane-1,2,3-tricarboxylate <=> Succinate. (2S,3R)-3-Hydroxybutane-1,2,3-tricarboxylate <=> Pyruvate + Succinate (R00409, EC 4.1.3.30). Catalysed by methylisocitrate lyase: prpB (LP6_0056).
Propanoyl-CoA <=> Propionyladenylate. Propionyladenylate + CoA <=> AMP + Propanoyl-CoA (R00926, EC 6.2.1.1). Catalysed by acetyl-CoA synthetase: acsA (LP6_0131).
Propionyladenylate <=> Propanoate. ATP + Propanoate <=> Diphosphate + Propionyladenylate (R01354, EC 6.2.1.1). Catalysed by acetyl-CoA synthetase: acsA.
Propanoyl phosphate <=> Propanoyl-CoA. Propanoyl-CoA + Orthophosphate <=> Propanoyl phosphate + CoA (R00921, EC 2.3.1.8). Catalysed by phosphate acetyltransferase: pta (LP6_2290).
Thiamin diphosphate + 2-Oxobutanoate => 2-(alpha-Hydroxypropyl)thiamine diphosphate. 2-Oxobutanoate + Thiamin diphosphate <=> 2-(alpha-Hydroxypropyl)thiamine diphosphate + CO2 (R10996, EC 1.2.4.4). Catalysed by 2-oxoisovalerate dehydrogenase E1 component subunit alpha: pdhA (LP6_1536); 2-oxoisovalerate dehydrogenase E1 component subunit beta: acoB (LP6_1537); 2-oxoisovalerate dehydrogenase E1 component: LP6_2613.
2-(alpha-Hydroxypropyl)thiamine diphosphate + Enzyme N6-(lipoyl)lysine <=> Enzyme N6-(S-propyldihydrolipoyl)lysine + Thiamin diphosphate (R10997, EC 1.2.4.4). Catalysed by 2-oxoisovalerate dehydrogenase E1 component subunit alpha: pdhA; 2-oxoisovalerate dehydrogenase E1 component subunit beta: acoB; 2-oxoisovalerate dehydrogenase E1 component: LP6_2613.
Enzyme N6-(S-propyldihydrolipoyl)lysine => Enzyme N6-(dihydrolipoyl)lysine + Propanoyl-CoA. Propanoyl-CoA + Enzyme N6-(dihydrolipoyl)lysine <=> CoA + Enzyme N6-(S-propyldihydrolipoyl)lysine (R10998, EC 2.3.1.168). Catalysed by 2-oxoisovalerate dehydrogenase E2 component (dihydrolipoyl transacylase): odp2 (LP6_1538).
Enzyme N6-(dihydrolipoyl)lysine => Enzyme N6-(lipoyl)lysine. Enzyme N6-(dihydrolipoyl)lysine + NAD+ <=> Enzyme N6-(lipoyl)lysine + NADH + H+ (R07618, EC 1.8.1.4). Catalysed by dihydrolipoyl dehydrogenase: lpdA (LP6_1481).
Propanoate <=> Propanoyl phosphate. ATP + Propanoate <=> ADP + Propanoyl phosphate (R01353, EC 2.7.2.1). Catalysed by acetate kinase: ackA2 (LP6_2291).
beta-Alanine <=> 3-Oxopropanoate. beta-Alanine + 2-Oxoglutarate <=> 3-Oxopropanoate + L-Glutamate (R00908, EC 2.6.1.19). Catalysed by 4-aminobutyrate aminotransferase / (S)-3-amino-2-methylpropionate transaminase / 5-aminovalerate transaminase: gabT (LP6_0240).
Acetyl-CoA => Malonyl-CoA. ATP + Acetyl-CoA + HCO3- <=> ADP + Orthophosphate + Malonyl-CoA (R00742, EC 6.4.1.2). Catalysed by acetyl-CoA carboxylase, biotin carboxylase subunit: accC (LP6_0454); acetyl-CoA carboxylase carboxyl transferase subunit alpha: accA (LP6_0775); acetyl-CoA carboxylase carboxyl transferase subunit beta: accD (LP6_1322); acetyl-CoA carboxylase biotin carboxyl carrier protein: accB (LP6_0455).
(S)-Methylmalonate semialdehyde => Propanoyl-CoA. (S)-Methylmalonate semialdehyde + CoA + NAD+ <=> Propanoyl-CoA + CO2 + NADH + H+ (R00935, EC 1.2.1.27). Catalysed by malonate-semialdehyde dehydrogenase (acetylating) / methylmalonate-semialdehyde dehydrogenase: mmsA.
Succinate <=> Succinyl-CoA. ATP + Succinate + CoA <=> ADP + Orthophosphate + Succinyl-CoA (R00405, EC 6.2.1.5). Catalysed by succinyl-CoA synthetase alpha subunit: sucD (LP6_0528); succinyl-CoA synthetase beta subunit: sucC (LP6_0527).

Modules complete in this genome:
Methylcitrate cycle (M00982)
